# Fatty acid metabolism - Beggiatoa leptomitoformis
KEGG pathway blep01212
Organism: Beggiatoa leptomitoformis (Prokaryotes > Bacteria > other Gammaproteobacteria > Beggiatoa)
Genes are placed on KEGG's reference pathway by orthology. The organism may not use every step.
Class: Pathway map

## Fatty acid biosynthesis, elongation (module M00083, complete in this genome)
(1) Acetyl-[acyl-carrier protein] + Malonyl-[acyl-carrier protein] => Acetoacetyl-[acp]. Acetyl-[acyl-carrier protein] + Malonyl-[acyl-carrier protein] <=> Acetoacetyl-[acp] + CO2 + Acyl-carrier protein (R04355, EC 2.3.1.179, 2.3.1.41). Catalysed by 3-oxoacyl-[acyl-carrier-protein] synthase I: fabB (AL038_01525); 3-oxoacyl-[acyl-carrier-protein] synthase II: fabF (AL038_15060).
(2) Acetoacetyl-[acp] => (3R)-3-Hydroxybutanoyl-[acyl-carrier protein]. (3R)-3-Hydroxybutanoyl-[acyl-carrier protein] + NADP+ <=> Acetoacetyl-[acp] + NADPH + H+ (R04533, EC 1.1.1.100). Catalysed by 3-oxoacyl-[acyl-carrier protein] reductase: AL038_02515, fabG (AL038_15050).
(3) (3R)-3-Hydroxybutanoyl-[acyl-carrier protein] => But-2-enoyl-[acyl-carrier protein]. (3R)-3-Hydroxybutanoyl-[acyl-carrier protein] <=> But-2-enoyl-[acyl-carrier protein] + H2O (R04428, EC 4.2.1.59). Catalysed by 3-hydroxyacyl-[acyl-carrier protein] dehydratase / trans-2-decenoyl-[acyl-carrier protein] isomerase: fabA (AL038_01530); 3-hydroxyacyl-[acyl-carrier-protein] dehydratase: fabZ (AL038_15280).
(4) But-2-enoyl-[acyl-carrier protein] => Butyryl-[acp]. Butyryl-[acp] + NAD+ <=> But-2-enoyl-[acyl-carrier protein] + NADH + H+ (R04429, EC 1.3.1.9). Catalysed by enoyl-[acyl-carrier protein] reductase I: AL038_09530, fabI (AL038_13010). Alternatively: Butyryl-[acp] + NADP+ <=> But-2-enoyl-[acyl-carrier protein] + NADPH + H+ (R04430, EC 1.3.1.10). Catalysed by enoyl-[acyl-carrier protein] reductase I: AL038_09530, fabI.
(5) Butyryl-[acp] + Malonyl-[acyl-carrier protein] => 3-Oxohexanoyl-[acp]. Butyryl-[acp] + Malonyl-[acyl-carrier protein] <=> 3-Oxohexanoyl-[acp] + CO2 + Acyl-carrier protein (R04952, EC 2.3.1.179, 2.3.1.41). Catalysed by 3-oxoacyl-[acyl-carrier-protein] synthase I: fabB; 3-oxoacyl-[acyl-carrier-protein] synthase II: fabF.
(6) 3-Oxohexanoyl-[acp] => (3R)-3-Hydroxyhexanoyl-[acyl-carrier protein]. (3R)-3-Hydroxyhexanoyl-[acyl-carrier protein] + NADP+ <=> 3-Oxohexanoyl-[acp] + NADPH + H+ (R04953, EC 1.1.1.100). Catalysed by 3-oxoacyl-[acyl-carrier protein] reductase: AL038_02515, fabG.
(7) (3R)-3-Hydroxyhexanoyl-[acyl-carrier protein] => trans-Hex-2-enoyl-[acp]. (3R)-3-Hydroxyhexanoyl-[acyl-carrier protein] <=> trans-Hex-2-enoyl-[acp] + H2O (R04954, EC 4.2.1.59). Catalysed by 3-hydroxyacyl-[acyl-carrier protein] dehydratase / trans-2-decenoyl-[acyl-carrier protein] isomerase: fabA; 3-hydroxyacyl-[acyl-carrier-protein] dehydratase: fabZ.
(8) trans-Hex-2-enoyl-[acp] => Hexanoyl-[acp]. Hexanoyl-[acp] + NAD+ <=> trans-Hex-2-enoyl-[acp] + NADH + H+ (R04955, EC 1.3.1.9). Catalysed by enoyl-[acyl-carrier protein] reductase I: AL038_09530, fabI. Alternatively: Hexanoyl-[acp] + NADP+ <=> trans-Hex-2-enoyl-[acp] + NADPH + H+ (R04956, EC 1.3.1.10). Catalysed by enoyl-[acyl-carrier protein] reductase I: AL038_09530, fabI.
(9) Hexanoyl-[acp] + Malonyl-[acyl-carrier protein] => 3-Oxooctanoyl-[acp]. Hexanoyl-[acp] + Malonyl-[acyl-carrier protein] <=> 3-Oxooctanoyl-[acp] + CO2 + Acyl-carrier protein (R04957, EC 2.3.1.179, 2.3.1.41). Catalysed by 3-oxoacyl-[acyl-carrier-protein] synthase I: fabB; 3-oxoacyl-[acyl-carrier-protein] synthase II: fabF.
(10) 3-Oxooctanoyl-[acp] => (3R)-3-Hydroxyoctanoyl-[acyl-carrier protein]. (3R)-3-Hydroxyoctanoyl-[acyl-carrier protein] + NADP+ <=> 3-Oxooctanoyl-[acp] + NADPH + H+ (R04536, EC 1.1.1.100). Catalysed by 3-oxoacyl-[acyl-carrier protein] reductase: AL038_02515, fabG.
(11) (3R)-3-Hydroxyoctanoyl-[acyl-carrier protein] => trans-Oct-2-enoyl-[acp]. (3R)-3-Hydroxyoctanoyl-[acyl-carrier protein] <=> trans-Oct-2-enoyl-[acp] + H2O (R04537, EC 4.2.1.59). Catalysed by 3-hydroxyacyl-[acyl-carrier protein] dehydratase / trans-2-decenoyl-[acyl-carrier protein] isomerase: fabA; 3-hydroxyacyl-[acyl-carrier-protein] dehydratase: fabZ.
(12) trans-Oct-2-enoyl-[acp] => Octanoyl-[acp]. Octanoyl-[acp] + NAD+ <=> trans-Oct-2-enoyl-[acp] + NADH + H+ (R04958, EC 1.3.1.9). Catalysed by enoyl-[acyl-carrier protein] reductase I: AL038_09530, fabI. Alternatively: Octanoyl-[acp] + NADP+ <=> trans-Oct-2-enoyl-[acp] + NADPH + H+ (R04959, EC 1.3.1.10). Catalysed by enoyl-[acyl-carrier protein] reductase I: AL038_09530, fabI.
(13) Octanoyl-[acp] + Malonyl-[acyl-carrier protein] => 3-Oxodecanoyl-[acp]. Octanoyl-[acp] + Malonyl-[acyl-carrier protein] <=> 3-Oxodecanoyl-[acp] + CO2 + Acyl-carrier protein (R04960, EC 2.3.1.179, 2.3.1.41). Catalysed by 3-oxoacyl-[acyl-carrier-protein] synthase I: fabB; 3-oxoacyl-[acyl-carrier-protein] synthase II: fabF.
(14) 3-Oxodecanoyl-[acp] => (3R)-3-Hydroxydecanoyl-[acyl-carrier protein]. (3R)-3-Hydroxydecanoyl-[acyl-carrier protein] + NADP+ <=> 3-Oxodecanoyl-[acp] + NADPH (R04534, EC 1.1.1.100). Catalysed by 3-oxoacyl-[acyl-carrier protein] reductase: AL038_02515, fabG.
(15) (3R)-3-Hydroxydecanoyl-[acyl-carrier protein] => trans-Dec-2-enoyl-[acp]. (3R)-3-Hydroxydecanoyl-[acyl-carrier protein] <=> trans-Dec-2-enoyl-[acp] + H2O (R04535, EC 4.2.1.59). Catalysed by 3-hydroxyacyl-[acyl-carrier protein] dehydratase / trans-2-decenoyl-[acyl-carrier protein] isomerase: fabA; 3-hydroxyacyl-[acyl-carrier-protein] dehydratase: fabZ.
(16) trans-Dec-2-enoyl-[acp] => Decanoyl-[acp]. Decanoyl-[acp] + NAD+ <=> trans-Dec-2-enoyl-[acp] + NADH + H+ (R04961, EC 1.3.1.9). Catalysed by enoyl-[acyl-carrier protein] reductase I: AL038_09530, fabI. Alternatively: Decanoyl-[acp] + NADP+ <=> trans-Dec-2-enoyl-[acp] + NADPH + H+ (R04962, EC 1.3.1.10). Catalysed by enoyl-[acyl-carrier protein] reductase I: AL038_09530, fabI.
(17) Decanoyl-[acp] + Malonyl-[acyl-carrier protein] => 3-Oxododecanoyl-[acp]. Decanoyl-[acp] + Malonyl-[acyl-carrier protein] <=> 3-Oxododecanoyl-[acp] + CO2 + Acyl-carrier protein (R04963, EC 2.3.1.179, 2.3.1.41). Catalysed by 3-oxoacyl-[acyl-carrier-protein] synthase I: fabB; 3-oxoacyl-[acyl-carrier-protein] synthase II: fabF.
(18) 3-Oxododecanoyl-[acp] => (3R)-3-Hydroxydodecanoyl-[acyl-carrier protein]. (3R)-3-Hydroxydodecanoyl-[acyl-carrier protein] + NADP+ <=> 3-Oxododecanoyl-[acp] + NADPH + H+ (R04964, EC 1.1.1.100). Catalysed by 3-oxoacyl-[acyl-carrier protein] reductase: AL038_02515, fabG.
(19) (3R)-3-Hydroxydodecanoyl-[acyl-carrier protein] => trans-Dodec-2-enoyl-[acp]. (3R)-3-Hydroxydodecanoyl-[acyl-carrier protein] <=> trans-Dodec-2-enoyl-[acp] + H2O (R04965, EC 4.2.1.59). Catalysed by 3-hydroxyacyl-[acyl-carrier protein] dehydratase / trans-2-decenoyl-[acyl-carrier protein] isomerase: fabA; 3-hydroxyacyl-[acyl-carrier-protein] dehydratase: fabZ.
(20) trans-Dodec-2-enoyl-[acp] => Dodecanoyl-[acyl-carrier protein]. Dodecanoyl-[acyl-carrier protein] + NAD+ <=> trans-Dodec-2-enoyl-[acp] + NADH + H+ (R04724, EC 1.3.1.9). Catalysed by enoyl-[acyl-carrier protein] reductase I: AL038_09530, fabI. Alternatively: Dodecanoyl-[acyl-carrier protein] + NADP+ <=> trans-Dodec-2-enoyl-[acp] + NADPH + H+ (R04725, EC 1.3.1.10). Catalysed by enoyl-[acyl-carrier protein] reductase I: AL038_09530, fabI.
(21) Dodecanoyl-[acyl-carrier protein] + Malonyl-[acyl-carrier protein] => 3-Oxotetradecanoyl-[acp]. Dodecanoyl-[acyl-carrier protein] + Malonyl-[acyl-carrier protein] <=> 3-Oxotetradecanoyl-[acp] + CO2 + Acyl-carrier protein (R04726, EC 2.3.1.179, 2.3.1.41). Catalysed by 3-oxoacyl-[acyl-carrier-protein] synthase I: fabB; 3-oxoacyl-[acyl-carrier-protein] synthase II: fabF.
(22) 3-Oxotetradecanoyl-[acp] => (3R)-3-Hydroxytetradecanoyl-[acyl-carrier protein]. (3R)-3-Hydroxytetradecanoyl-[acyl-carrier protein] + NADP+ <=> 3-Oxotetradecanoyl-[acp] + NADPH + H+ (R04566, EC 1.1.1.100). Catalysed by 3-oxoacyl-[acyl-carrier protein] reductase: AL038_02515, fabG.
(23) (3R)-3-Hydroxytetradecanoyl-[acyl-carrier protein] => trans-Tetradec-2-enoyl-[acp]. (3R)-3-Hydroxytetradecanoyl-[acyl-carrier protein] <=> trans-Tetradec-2-enoyl-[acp] + H2O (R04568, EC 4.2.1.59). Catalysed by 3-hydroxyacyl-[acyl-carrier protein] dehydratase / trans-2-decenoyl-[acyl-carrier protein] isomerase: fabA; 3-hydroxyacyl-[acyl-carrier-protein] dehydratase: fabZ.
(24) trans-Tetradec-2-enoyl-[acp] => Tetradecanoyl-[acp]. Tetradecanoyl-[acp] + NAD+ <=> trans-Tetradec-2-enoyl-[acp] + NADH + H+ (R04966, EC 1.3.1.9). Catalysed by enoyl-[acyl-carrier protein] reductase I: AL038_09530, fabI. Alternatively: Tetradecanoyl-[acp] + NADP+ <=> trans-Tetradec-2-enoyl-[acp] + NADPH + H+ (R04967, EC 1.3.1.10). Catalysed by enoyl-[acyl-carrier protein] reductase I: AL038_09530, fabI.
(25) Tetradecanoyl-[acp] + Malonyl-[acyl-carrier protein] => 3-Oxohexadecanoyl-[acp]. Tetradecanoyl-[acp] + Malonyl-[acyl-carrier protein] <=> 3-Oxohexadecanoyl-[acp] + CO2 + Acyl-carrier protein (R04968, EC 2.3.1.179, 2.3.1.41). Catalysed by 3-oxoacyl-[acyl-carrier-protein] synthase I: fabB; 3-oxoacyl-[acyl-carrier-protein] synthase II: fabF.
(26) 3-Oxohexadecanoyl-[acp] => (3R)-3-Hydroxypalmitoyl-[acyl-carrier protein]. (3R)-3-Hydroxypalmitoyl-[acyl-carrier protein] + NADP+ <=> 3-Oxohexadecanoyl-[acp] + NADPH + H+ (R04543, EC 1.1.1.100). Catalysed by 3-oxoacyl-[acyl-carrier protein] reductase: AL038_02515, fabG.
(27) (3R)-3-Hydroxypalmitoyl-[acyl-carrier protein] => trans-Hexadec-2-enoyl-[acp]. (3R)-3-Hydroxypalmitoyl-[acyl-carrier protein] <=> trans-Hexadec-2-enoyl-[acp] + H2O (R04544, EC 4.2.1.59). Catalysed by 3-hydroxyacyl-[acyl-carrier protein] dehydratase / trans-2-decenoyl-[acyl-carrier protein] isomerase: fabA; 3-hydroxyacyl-[acyl-carrier-protein] dehydratase: fabZ.
(28) trans-Hexadec-2-enoyl-[acp] => Hexadecanoyl-[acp]. Hexadecanoyl-[acp] + NAD+ <=> trans-Hexadec-2-enoyl-[acp] + NADH + H+ (R04969, EC 1.3.1.9). Catalysed by enoyl-[acyl-carrier protein] reductase I: AL038_09530, fabI. Alternatively: Hexadecanoyl-[acp] + NADP+ <=> trans-Hexadec-2-enoyl-[acp] + NADPH + H+ (R04970, EC 1.3.1.10). Catalysed by enoyl-[acyl-carrier protein] reductase I: AL038_09530, fabI.

## Fatty acid biosynthesis, initiation (module M00082, complete in this genome)
(1) Acetyl-CoA => Malonyl-CoA. ATP + Acetyl-CoA + HCO3- <=> ADP + Orthophosphate + Malonyl-CoA (R00742, EC 6.4.1.2). Catalysed by acetyl-CoA carboxylase, biotin carboxylase subunit: accC (AL038_13420); acetyl-CoA carboxylase carboxyl transferase subunit alpha: accA (AL038_08285); acetyl-CoA carboxylase carboxyl transferase subunit beta: AL038_13245; acetyl-CoA carboxylase biotin carboxyl carrier protein: AL038_13425.
(2) Malonyl-CoA => Malonyl-[acyl-carrier protein]. Malonyl-CoA + Acyl-carrier protein <=> CoA + Malonyl-[acyl-carrier protein] (R01626, EC 2.3.1.39). Catalysed by [acyl-carrier-protein] S-malonyltransferase: fabD (AL038_15045).
(3) From the substrate of step 1: Acetyl-CoA => Acetyl-[acyl-carrier protein]. Reaction R01624. No gene is listed for this step.
(4) Acetyl-[acyl-carrier protein] + Malonyl-[acyl-carrier protein] => Acetoacetyl-[acp]. Reaction R04355 (fabB, fabF), as in step 1 of module M00083.
Alternative to steps 3-4: Acetyl-CoA + Malonyl-[acyl-carrier protein] => Acetoacetyl-[acp]. Acetyl-CoA + Malonyl-[acyl-carrier protein] <=> Acetoacetyl-[acp] + CoA + CO2 (R10707, EC 2.3.1.180). Catalysed by 3-oxoacyl-[acyl-carrier-protein] synthase III: fabH (AL038_15040).

## Further reactions
trans-Hexadec-2-enoyl-CoA <=> (S)-3-Hydroxyhexadecanoyl-CoA. (S)-3-Hydroxyhexadecanoyl-CoA <=> trans-Hexadec-2-enoyl-CoA + H2O (R04738, EC 4.2.1.17). Catalysed by enoyl-CoA hydratase: AL038_12545.
trans-Tetradec-2-enoyl-CoA <=> (S)-3-Hydroxytetradecanoyl-CoA. (S)-3-Hydroxytetradecanoyl-CoA <=> trans-Tetradec-2-enoyl-CoA + H2O (R04740, EC 4.2.1.17). Catalysed by enoyl-CoA hydratase: AL038_12545.
2-trans-Dodecenoyl-CoA <=> (S)-3-Hydroxydodecanoyl-CoA. (S)-3-Hydroxydodecanoyl-CoA <=> 2-trans-Dodecenoyl-CoA + H2O (R04170, EC 4.2.1.17). Catalysed by enoyl-CoA hydratase: AL038_12545.
trans-Dec-2-enoyl-CoA <=> (S)-Hydroxydecanoyl-CoA. (S)-Hydroxydecanoyl-CoA <=> trans-Dec-2-enoyl-CoA + H2O (R04744, EC 4.2.1.17). Catalysed by enoyl-CoA hydratase: AL038_12545.
trans-Oct-2-enoyl-CoA <=> (S)-3-Hydroxyoctanoyl-CoA. (S)-3-Hydroxyoctanoyl-CoA <=> trans-Oct-2-enoyl-CoA + H2O (R04746, EC 4.2.1.17). Catalysed by enoyl-CoA hydratase: AL038_12545.
Hexanoyl-CoA => trans-Hex-2-enoyl-CoA. Hexanoyl-CoA + FAD <=> trans-Hex-2-enoyl-CoA + FADH2 (R04751, EC 1.3.8.1). Catalysed by butyryl-CoA dehydrogenase: AL038_02280.
trans-Hex-2-enoyl-CoA <=> (S)-Hydroxyhexanoyl-CoA. (S)-Hydroxyhexanoyl-CoA <=> trans-Hex-2-enoyl-CoA + H2O (R04749, EC 4.2.1.17). Catalysed by enoyl-CoA hydratase: AL038_12545.
3-Oxohexanoyl-CoA <=> Butanoyl-CoA + Acetyl-CoA. Acetyl-CoA + Butanoyl-CoA <=> CoA + 3-Oxohexanoyl-CoA (R01177, EC 2.3.1.9). Catalysed by acetyl-CoA C-acetyltransferase: AL038_03380, AL038_10000, AL038_13735.
Butanoyl-CoA <=> Crotonoyl-CoA. Butanoyl-CoA + FAD <=> FADH2 + Crotonoyl-CoA (R01175, EC 1.3.8.1). Catalysed by butyryl-CoA dehydrogenase: AL038_02280.
Crotonoyl-CoA <=> (S)-3-Hydroxybutanoyl-CoA. (S)-3-Hydroxybutanoyl-CoA <=> Crotonoyl-CoA + H2O (R03026, EC 4.2.1.17). Catalysed by enoyl-CoA hydratase: AL038_12545.
Acetoacetyl-CoA <=> Acetyl-CoA. 2 Acetyl-CoA <=> CoA + Acetoacetyl-CoA (R00238, EC 2.3.1.9). Catalysed by acetyl-CoA C-acetyltransferase: AL038_03380, AL038_10000, AL038_13735.
Hexadecanoic acid => Palmitoyl-CoA. ATP + Hexadecanoic acid + CoA <=> AMP + Palmitoyl-CoA + Diphosphate (R01280, EC 6.2.1.3). Catalysed by long-chain-fatty-acid---CoA ligase: AL038_12170, AL038_12530.
Hexadecanoyl-[acp] => 3-Oxostearoyl-[acp]. Hexadecanoyl-[acp] + Malonyl-[acyl-carrier protein] <=> 3-Oxostearoyl-[acp] + Acyl-carrier protein + CO2 (R07762, EC 2.3.1.179, 2.3.1.41). Catalysed by 3-oxoacyl-[acyl-carrier-protein] synthase I: fabB; 3-oxoacyl-[acyl-carrier-protein] synthase II: fabF.
3-Oxostearoyl-[acp] => (3R)-3-Hydroxyoctadecanoyl-[acyl-carrier protein]. 3-Oxostearoyl-[acp] + NADPH + H+ <=> (3R)-3-Hydroxyoctadecanoyl-[acyl-carrier protein] + NADP+ (R07763, EC 1.1.1.100). Catalysed by 3-oxoacyl-[acyl-carrier protein] reductase: AL038_02515, fabG.
(3R)-3-Hydroxyoctadecanoyl-[acyl-carrier protein] => (2E)-Octadecenoyl-[acp]. (3R)-3-Hydroxyoctadecanoyl-[acyl-carrier protein] <=> (2E)-Octadecenoyl-[acp] + H2O (R07764, EC 2.3.1.-, 4.2.1.-). Catalysed by 3-hydroxyacyl-[acyl-carrier-protein] dehydratase: fabZ.
(2E)-Octadecenoyl-[acp] => Octadecanoyl-[acyl-carrier protein]. (2E)-Octadecenoyl-[acp] + NADH + H+ <=> Octadecanoyl-[acyl-carrier protein] + NAD+ (R07765, EC 1.3.1.9). Catalysed by enoyl-[acyl-carrier protein] reductase I: AL038_09530, fabI.

## Modules complete in this genome
beta-Oxidation, acyl-CoA synthesis (M00086)
Fatty acid biosynthesis, initiation (M00082)
Fatty acid biosynthesis, elongation (M00083)
